Pathway: Metabolic pathways - Mesitornis unicolor (brown roatelo) (part 12 of 12)
KEGG pathway mui01100
Organism: Mesitornis unicolor (brown roatelo) (Eukaryotes > Animals > Birds > other Neoaves)
Genes are placed on KEGG's reference pathway by orthology. The organism may not use every step.

## Further reactions
* 1-Phosphatidyl-1D-myo-inositol 3,5-bisphosphate <=> 1-Phosphatidyl-1D-myo-inositol 3-phosphate. ATP + 1-Phosphatidyl-1D-myo-inositol 3-phosphate <=> ADP + 1-Phosphatidyl-1D-myo-inositol 3,5-bisphosphate (R05802, EC 2.7.1.150). Catalysed by 1-phosphatidylinositol-3-phosphate 5-kinase: PIKFYVE (104533749).
* Sialyl-Tn antigen <=> Tn antigen. CMP-N-acetylneuraminate + Tn antigen <=> CMP + Sialyl-Tn antigen (R05911, EC 2.4.3.3). Catalysed by alpha-N-acetylgalactosaminide alpha-2,6-sialyltransferase (sialyltransferase 7A): ST6GALNAC1.
* GT1aalpha <=> GD1a. CMP-N-acetylneuraminate + GD1a <=> CMP + GT1aalpha (R05945). Catalysed by N-acetylgalactosaminide alpha-2,6-sialyltransferase (sialyltransferase 7F): ST6GALNAC6 (104547398).
* GQ1balpha <=> GT1b. CMP-N-acetylneuraminate + GT1b <=> CMP + GQ1balpha (R05951). Catalysed by N-acetylgalactosaminide alpha-2,6-sialyltransferase (sialyltransferase 7F): ST6GALNAC6.
* GD1a <=> GM1b. CMP-N-acetylneuraminate + GM1b <=> CMP + GD1a (R05959, EC 2.4.3.7). Catalysed by N-acetylgalactosaminide alpha-2,6-sialyltransferase (sialyltransferase 7C): ST6GALNAC3; N-acetylgalactosaminide alpha-2,6-sialyltransferase (sialyltransferase 7D): ST6GALNAC4; N-acetylgalactosaminide alpha-2,6-sialyltransferase (sialyltransferase 7E): ST6GALNAC5 (104541143); N-acetylgalactosaminide alpha-2,6-sialyltransferase (sialyltransferase 7F): ST6GALNAC6.
* Forssman antigen <=> Globoside. UDP-N-acetyl-D-galactosamine + Globoside <=> UDP + Forssman antigen (R05965, EC 2.4.1.88). Catalysed by globoside alpha-N-acetylgalactosaminyltransferase: GBGT1.
* Forssman antigen <=> Globoside. H2O + Forssman antigen <=> N-Acetyl-D-galactosamine + Globoside (R05966, EC 3.2.1.49). Catalysed by alpha-N-acetylgalactosaminidase: NAGA (104535829).
* Sialyl-3-paragloboside <=> IV3NeuAc,III3Fuc-nLc4Cer. GDP-L-fucose + Sialyl-3-paragloboside <=> GDP + IV3NeuAc,III3Fuc-nLc4Cer (R06075, EC 2.4.1.65, 2.4.1.-). Catalysed by galactoside 3(4)-fucosyltransferase 3: 104537212; galactoside alpha-1,3-fucosyltransferase 7: FUT7 (104542734).
* Fuc-Lc4Cer <=> Lc4Cer. GDP-L-fucose + Lc4Cer <=> GDP + Fuc-Lc4Cer (R06155, EC 2.4.1.65). Catalysed by galactoside 3(4)-fucosyltransferase 3: 104537212.
* Type IA glycolipid <=> ALeb glycolipid. GDP-L-fucose + Type IA glycolipid <=> GDP + ALeb glycolipid (R06162, EC 2.4.1.65). Catalysed by galactoside 3(4)-fucosyltransferase 3: 104537212.
* Type IA glycolipid <=> IV2Fuc-Lc4Cer. UDP-N-acetyl-D-galactosamine + IV2Fuc-Lc4Cer <=> UDP + Type IA glycolipid (R06167, EC 2.4.1.40). Catalysed by histo-blood group ABO system transferase: ABO.
* Type II A antigen <=> IV2Fuc-nLc4Cer. UDP-N-acetyl-D-galactosamine + IV2Fuc-nLc4Cer <=> UDP + Type II A antigen (R06187, EC 2.4.1.40). Catalysed by histo-blood group ABO system transferase: ABO.
* Type IIIH glycolipid <=> Type IIIA glycolipid. UDP-N-acetyl-D-galactosamine + Type IIIH glycolipid <=> UDP + Type IIIA glycolipid (R06197, EC 2.4.1.40). Catalysed by histo-blood group ABO system transferase: ABO.
* 20-HETE <=> Arachidonate. Arachidonate + [Reduced NADPH---hemoprotein reductase] + Oxygen <=> 20-HETE + [Oxidized NADPH---hemoprotein reductase] + H2O (R07041, EC 1.14.14.80). Catalysed by long-chain fatty acid omega-monooxygenase: 104533292.
* 11H-14,15-EETA <=> 15(S)-HPETE. 15(S)-HPETE <=> 11H-14,15-EETA (R07043, EC 1.14.14.1). Catalysed by cytochrome P450 family 2 subfamily C: 104534424; cytochrome P450 family 2 subfamily J: 104535857, 104535919.
* 15(S)-HPETE <=> (15S)-15-Hydroxy-5,8,11-cis-13-trans-eicosatetraenoate. 2 Glutathione + 15(S)-HPETE <=> Glutathione disulfide + (15S)-15-Hydroxy-5,8,11-cis-13-trans-eicosatetraenoate + H2O (R07035, EC 1.11.1.12). Catalysed by phospholipid-hydroperoxide glutathione peroxidase: GPX4.
* 15(S)-HPETE <=> 15H-11,12-EETA (R07042, EC 1.14.14.1). Catalysed by cytochrome P450 family 2 subfamily C: 104534424; cytochrome P450 family 2 subfamily J: 104535857, 104535919.
* 15H-11,12-EETA <=> 11,12,15-THETA. 15H-11,12-EETA + H2O <=> 11,12,15-THETA (R07044, EC 1.14.14.1). Catalysed by cytochrome P450 family 2 subfamily J: 104535857, 104535919.
* 11H-14,15-EETA <=> 11,14,15-THETA. 11H-14,15-EETA + H2O <=> 11,14,15-THETA (R07045, EC 1.14.14.1). Catalysed by cytochrome P450 family 2 subfamily J: 104535857, 104535919.
* 19(S)-HETE <=> Arachidonate. Arachidonate + [Reduced NADPH---hemoprotein reductase] + Oxygen <=> 19(S)-HETE + [Oxidized NADPH---hemoprotein reductase] + H2O (R07046, EC 1.14.14.1, 1.14.14.80). Catalysed by cytochrome P450 family 2 subfamily J: 104535857, 104535919; long-chain fatty acid omega-monooxygenase: 104533292.
* 9(10)-EpOME <=> Linoleate. Linoleate + Oxygen + NADPH + H+ <=> 9(10)-EpOME + NADP+ + H2O (R07055, EC 1.14.14.1). Catalysed by cytochrome P450 family 2 subfamily C: 104534424; cytochrome P450 family 2 subfamily J: 104535857, 104535919; cytochrome P450 family 3 subfamily A: 104537429, 104537430.
* 12(13)-EpOME <=> Linoleate. Linoleate + Oxygen + NADPH + H+ <=> 12(13)-EpOME + NADP+ + H2O (R07056, EC 1.14.14.1). Catalysed by cytochrome P450 family 2 subfamily C: 104534424; cytochrome P450 family 2 subfamily J: 104535857, 104535919; cytochrome P450 family 3 subfamily A: 104537429, 104537430.
* 1-(1-Alkenyl)-sn-glycero-3-phosphoethanolamine <=> O-1-Alk-1-enyl-2-acyl-sn-glycero-3-phosphoethanolamine. O-1-Alk-1-enyl-2-acyl-sn-glycero-3-phosphoethanolamine + H2O <=> 1-(1-Alkenyl)-sn-glycero-3-phosphoethanolamine + Carboxylate (R07379, EC 3.1.1.4). Catalysed by secretory phospholipase A2: PLA2G12A, PLA2G1B, 104538912, PLA2G2E, 104546248, 104546250, 104547393, PLA2G12B; cytosolic phospholipase A2: PLA2G4A, 104539274, PLA2G4F, 104539942, 104539943, 104544273, 104544274, 104544275, PLA2G4B; calcium-independent phospholipase A2: PLA2G6.
* 1-(1-Alkenyl)-sn-glycero-3-phosphoethanolamine <=> 1-(1-Alkenyl)-sn-glycerol. 1-(1-Alkenyl)-sn-glycero-3-phosphoethanolamine + H2O <=> 1-(1-Alkenyl)-sn-glycerol + Ethanolamine phosphate (R07380, EC 3.1.4.-). Catalysed by ectonucleotide pyrophosphatase/phosphodiesterase family member 6: ENPP6 (104547329).
* 1-(1-Alkenyl)-sn-glycero-3-phosphoethanolamine <=> 1-(1-Alkenyl)-sn-glycero-3-phosphate. 1-(1-Alkenyl)-sn-glycero-3-phosphoethanolamine + H2O <=> 1-(1-Alkenyl)-sn-glycero-3-phosphate + Ethanolamine (R07388, EC 3.1.4.39). Catalysed by ectonucleotide pyrophosphatase/phosphodiesterase family member 2: ENPP2 (104541946); lysophospholipase D: GDPD1 (104534459).
* 4-Fluoromuconolactone <=> 2-Maleylacetate. 4-Fluoromuconolactone + H2O <=> 2-Maleylacetate + Hydrofluoric acid (R08121, EC 3.1.1.45). Catalysed by carboxymethylenebutenolidase: CMBL, 104537444.
* 9-cis-Retinal <=> 9-cis-Retinoic acid. 9-cis-Retinal + Oxygen + H2O <=> 9-cis-Retinoic acid + Hydrogen peroxide (R08384, EC 1.2.3.1). Catalysed by aldehyde oxidase: AOX1.
* 9-cis-Retinal <=> 9-cis-Retinoic acid. 9-cis-Retinal + NAD+ + H2O <=> 9-cis-Retinoic acid + NADH + H+ (R08385, EC 1.2.1.36). Catalysed by retinal dehydrogenase: ALDH1A2, 104546486.
* 9-cis-Retinol <=> 9-cis-Retinal. 9-cis-Retinol + NADP+ <=> 9-cis-Retinal + NADPH + H+ (R08383, EC 1.1.1.-). Catalysed by retinol dehydrogenase 12: 104535070.
* Allopregnanolone <=> 5alpha-Pregnane-3alpha,17alpha-diol-20-one. Allopregnanolone + [Reduced NADPH---hemoprotein reductase] + Oxygen <=> 5alpha-Pregnane-3alpha,17alpha-diol-20-one + [Oxidized NADPH---hemoprotein reductase] + H2O (R13213, EC 1.14.14.19). Catalysed by steroid 17alpha-monooxygenase / 17alpha-hydroxyprogesterone deacetylase: 104536211.
* N-Acetyl-D-galactosamine <=> N-Acetyl-alpha-D-galactosamine 1-phosphate. N-Acetyl-D-galactosamine + ATP <=> N-Acetyl-alpha-D-galactosamine 1-phosphate + ADP (R08967, EC 2.7.1.157). Catalysed by N-acetylgalactosamine kinase: GALK2 (104546787).
* Links Long-chain acyl-CoA and CoA. Long-chain acyl-CoA + H2O <=> Long-chain fatty acid + CoA (R09450, EC 3.1.2.2). Catalysed by acyl-coenzyme A thioesterase 1/2/4: 104533630, 104544825, 104548611; acyl-coenzyme A thioesterase 7: ACOT7; acyl-coenzyme A thioesterase MBLAC2: MBLAC2 (104541303).
* Phosphatidylinositol-3,4,5-trisphosphate <=> 1-Phosphatidyl-1D-myo-inositol 3,4-bisphosphate. Phosphatidylinositol-3,4,5-trisphosphate + H2O <=> 1-Phosphatidyl-1D-myo-inositol 3,4-bisphosphate + Orthophosphate (R09827, EC 3.1.3.36, 3.1.3.86). Catalysed by inositol polyphosphate 5-phosphatase INPP5B/F: INPP5B, OCRL; phosphatidylinositol-3,4,5-trisphosphate 5-phosphatase 1: INPP5D (104538884); phosphatidylinositol-3,4,5-trisphosphate 5-phosphatase 2: INPPL1 (104546925); inositol polyphosphate 5-phosphatase INPP5E: INPP5E; synaptojanin: SYNJ2, SYNJ1.
* Leukotriene C4 <=> Leukotriene D4. Leukotriene C4 + H2O <=> Leukotriene D4 + L-Glutamate (R09875, EC 3.4.19.14). Catalysed by gamma-glutamyltranspeptidase / glutathione hydrolase / leukotriene-C4 hydrolase: GGT1, GGT5.
* 2,3-Epoxymenaquinone <=> Menaquinone. 2,3-Epoxymenaquinone + Dithiothreitol <=> Menaquinone + Oxidized dithiothreitol + H2O (R09992, EC 1.17.4.4). Catalysed by vitamin-K-epoxide reductase (warfarin-sensitive): VKORC1L1.
* N-Acetylaspartylglutamate <=> N-Acetyl-L-aspartate. ATP + N-Acetyl-L-aspartate + L-Glutamate <=> ADP + Orthophosphate + N-Acetylaspartylglutamate (R10678, EC 6.3.2.41). Catalysed by beta-citrylglutamate/N-acetylaspartylglutamate synthase: RIMKLB.
* Very-long-chain (3R)-3-hydroxyacyl-CoA <=> Very-long-chain 3-oxoacyl-CoA. Very-long-chain (3R)-3-hydroxyacyl-CoA + NADP+ <=> Very-long-chain 3-oxoacyl-CoA + NADPH + H+ (R10826, EC 1.1.1.330). Catalysed by 17beta-estradiol 17-dehydrogenase / very-long-chain 3-oxoacyl-CoA reductase: HSD17B12.
* Very-long-chain (3R)-3-hydroxyacyl-CoA <=> Very-long-chain trans-2,3-dehydroacyl-CoA. Very-long-chain (3R)-3-hydroxyacyl-CoA <=> Very-long-chain trans-2,3-dehydroacyl-CoA + H2O (R10827, EC 4.2.1.134). Catalysed by very-long-chain (3R)-3-hydroxyacyl-CoA dehydratase: HACD4 (104534738), HACD3 (104534805), HACD2 (104538437).
* 1-Phosphatidyl-1D-myo-inositol 3,5-bisphosphate <=> 1-Phosphatidyl-1D-myo-inositol 5-phosphate. 1-Phosphatidyl-1D-myo-inositol 3,5-bisphosphate + H2O <=> 1-Phosphatidyl-1D-myo-inositol 5-phosphate + Orthophosphate (R10928, EC 3.1.3.95). Catalysed by myotubularin: MTM1; myotubularin-related protein 1/2: MTMR1 (104537543), MTMR2 (104542862); myotubularin-related protein 3/4: MTMR3 (104538507), MTMR4 (104547126); myotubularin-related protein 6/7/8: MTMR8 (104534396), MTMR6 (104541965), MTMR7 (104543346); myotubularin-related protein 14: MTMR14 (104540068).
* 1-Phosphatidyl-1D-myo-inositol 5-phosphate <=> 1-Phosphatidyl-D-myo-inositol 4,5-bisphosphate. ATP + 1-Phosphatidyl-1D-myo-inositol 5-phosphate <=> ADP + 1-Phosphatidyl-D-myo-inositol 4,5-bisphosphate (R05803, EC 2.7.1.149). Catalysed by 1-phosphatidylinositol-5-phosphate 4-kinase: PIP4K2B (104533470), 104539904.
* (S)-2-Aminobutanoate <=> 2-Oxobutanoate. (S)-2-Aminobutanoate + 2-Oxoglutarate <=> 2-Oxobutanoate + L-Glutamate (R10991, EC 2.6.1.42). Catalysed by branched-chain amino acid aminotransferase: BCAT1.
* (S)-2-Aminobutanoate <=> 2-Oxobutanoate. L-Alanine + 2-Oxobutanoate <=> Pyruvate + (S)-2-Aminobutanoate (R10992, EC 2.6.1.44). Catalysed by alanine-glyoxylate transaminase / (R)-3-amino-2-methylpropionate-pyruvate transaminase: AGXT2.
* (S)-2-Aminobutanoate <=> gamma-L-Glutamyl-L-2-aminobutyrate. ATP + L-Glutamate + (S)-2-Aminobutanoate <=> ADP + Orthophosphate + gamma-L-Glutamyl-L-2-aminobutyrate (R10993, EC 6.3.2.2). Catalysed by glutamate---cysteine ligase catalytic subunit: GCLC; glutamate---cysteine ligase regulatory subunit: GCLM.
* gamma-L-Glutamyl-L-2-aminobutyrate <=> Ophthalmate. ATP + gamma-L-Glutamyl-L-2-aminobutyrate + Glycine <=> ADP + Orthophosphate + Ophthalmate (R10994, EC 6.3.2.3). Catalysed by glutathione synthase: GSS.
* 1-Phosphatidyl-1D-myo-inositol 3,5-bisphosphate <=> 1-Phosphatidyl-1D-myo-inositol 3-phosphate. 1-Phosphatidyl-1D-myo-inositol 3,5-bisphosphate + H2O <=> 1-Phosphatidyl-1D-myo-inositol 3-phosphate + Orthophosphate (R12124, EC 3.1.3.-). Catalysed by phosphatidylinositol 3,5-bisphosphate 5-phosphatase: FIG4 (104537327).
* Polyprenol <=> Dolichol. Dolichol + NADP+ <=> Polyprenol + NADPH + H+ (R12299, EC 1.3.1.94). Catalysed by 3-oxo-5-alpha-steroid 4-dehydrogenase 3 / polyprenol reductase: SRD5A3.
* Dolichol <=> Dolichyl phosphate. CTP + Dolichol <=> CDP + Dolichyl phosphate (R01018, EC 2.7.1.108). Catalysed by dolichol kinase: DOLK (104545758).
* Dolichol <=> Dolichal. Dolichol + NADP+ <=> Dolichal + NADPH + H+ (R13403, EC 1.1.1.441). Catalysed by polyprenol dehydrogenase [NAD(P)H]: DHRSX (104546462).
* Dolichal <=> ditrans,polycis-Polyprenal. Dolichal + NADP+ <=> ditrans,polycis-Polyprenal + NADPH + H+ (R13444, EC 1.3.1.94). Catalysed by 3-oxo-5-alpha-steroid 4-dehydrogenase 3 / polyprenol reductase: SRD5A3.
* C22972 <=> C22966 + Hexadecanoic acid. C22972 + H2O <=> C22966 + Hexadecanoic acid (R12687, EC 3.-.-.-). Catalysed by GPI inositol-deacylase: PGAP1.
* Globo-H <=> Globo-A. Globo-H + UDP-N-acetyl-D-galactosamine <=> Globo-A + UDP (R13171, EC 2.4.1.40). Catalysed by histo-blood group ABO system transferase: ABO.
* Globo-H <=> Globo-B. Globo-H + UDP-D-galactose <=> Globo-B + UDP (R13172, EC 2.4.1.37). Catalysed by histo-blood group ABO system transferase: ABO.
* Type II A antigen <=> III3,IV2Fuca,IV3GalNAca-nLc4-Cer. Type II A antigen + GDP-L-fucose <=> III3,IV2Fuca,IV3GalNAca-nLc4-Cer + GDP (R13173, EC 2.4.1.65). Catalysed by galactoside 3(4)-fucosyltransferase 3: 104537212.
* 5alpha-Pregnane-3,20-dione <=> 5alpha-Pregnan-17alpha-ol-3,20-dione. 5alpha-Pregnane-3,20-dione + [Reduced NADPH---hemoprotein reductase] + Oxygen <=> 5alpha-Pregnan-17alpha-ol-3,20-dione + [Oxidized NADPH---hemoprotein reductase] + H2O (R13212, EC 1.14.14.19). Catalysed by steroid 17alpha-monooxygenase / 17alpha-hydroxyprogesterone deacetylase: 104536211.
* (GlcN)1 (Man)3 (EtN)2 (P)2 (protein)1 (Ino-P)1 <=> (GalNAc)1 (GlcN)1 (Man)3 (EtN)2 (P)2 (protein)1 (Ino-P)1. UDP-N-acetyl-D-galactosamine + G13046 <=> UDP + G13350 (R13390). Catalysed by post-GPI attachment to proteins factor 4: PGAP4 (104545749).
* Polyprenol <=> ditrans,polycis-Polyprenal. Polyprenol + NAD+ <=> ditrans,polycis-Polyprenal + NADH + H+ (R13402, EC 1.1.1.441). Catalysed by polyprenol dehydrogenase [NAD(P)H]: DHRSX.
* 21-Deoxycortisol <=> 11beta-Hydroxyandrost-4-ene-3,17-dione. 21-Deoxycortisol + [Reduced NADPH---hemoprotein reductase] + Oxygen <=> 11beta-Hydroxyandrost-4-ene-3,17-dione + Acetate + [Oxidized NADPH---hemoprotein reductase] + H2O (R13460, EC 1.14.14.32). Catalysed by steroid 17alpha-monooxygenase / 17alpha-hydroxyprogesterone deacetylase: 104536211.
* Acyl-[acyl-carrier protein] + Malonyl-[acyl-carrier protein] <=> 3-Oxoacyl-[acyl-carrier protein] + CO2 + Acyl-carrier protein (R02768, EC 2.3.1.179). Catalysed by 3-oxoacyl-[acyl-carrier-protein] synthase II: OXSM.

## Other genes on the map
* 104535513: cytochrome b-c1 complex subunit Rieske, mitochondrial [K00411; EC 7.1.1.8]
* 104534250: cytochrome b-c1 complex subunit 1, mitochondrial-like [K00414]
* 104545117: cytochrome b-c1 complex subunit 2, mitochondrial isoform X1 [K00415]
* 104539493: cytochrome b-c1 complex subunit 6, mitochondrial [K00416]
* 104539101: cytochrome b-c1 complex subunit 7 [K00417]
* 104541499: cytochrome b-c1 complex subunit 8 [K00418]
* 104540528: cytochrome b-c1 complex subunit 10 [K00420]
* SCD5 (104537519): stearoyl-CoA desaturase 5 [K00507; EC 1.14.19.1]
* SCD (104545294): acyl-CoA desaturase isoform X1 [K00507; EC 1.14.19.1]
* B3GAT1 (104546755): galactosylgalactosylxylosylprotein 3-beta-glucuronosyltransferase 1 [K00735; EC 2.4.1.135]
* 104548682: galactosylgalactosylxylosylprotein 3-beta-glucuronosyltransferase 1-like [K00735; EC 2.4.1.135]
* ST6GAL2 (104539982): LOW QUALITY PROTEIN: beta-galactoside alpha-2,6-sialyltransferase 2 [K00779; EC 2.4.3.1]
* ATP4B (104541132): potassium-transporting ATPase subunit beta [K01543; EC 7.2.2.19]
* ATP12A (104546756): potassium-transporting ATPase alpha chain 2 [K01544; EC 7.2.2.19]
* GLCE (104539098): LOW QUALITY PROTEIN: D-glucuronyl C5-epimerase [K01793; EC 5.1.3.17]
* ATP5PB (104535499): ATP synthase F(0) complex subunit B1, mitochondrial [K02127]
* ATP5MC3 (104535118): ATP synthase F(0) complex subunit C3, mitochondrial [K02128]
* ATP5MC1 (104535509): ATP synthase F(0) complex subunit C1, mitochondrial [K02128]
* ATP5MF (104547159): ATP synthase subunit f, mitochondrial [K02130]
* ATP5PF (104536916): ATP synthase-coupling factor 6, mitochondrial [K02131]
* 104534863: ATP synthase subunit alpha, mitochondrial-like [K02132]
* 104539473: LOW QUALITY PROTEIN: ATP synthase subunit alpha, mitochondrial-like [K02132]
* ATP5F1D (104546229): ATP synthase subunit delta, mitochondrial [K02134]
* ATP5F1E (104536255): ATP synthase subunit epsilon, mitochondrial [K02135]
* ATP5F1C (104541332): LOW QUALITY PROTEIN: ATP synthase subunit gamma, mitochondrial [K02136]
* ATP5PO (104534234): ATP synthase subunit O, mitochondrial [K02137]
* 104543163: ATP synthase subunit d, mitochondrial-like [K02138]
* ATP6V1H (104534531): V-type proton ATPase subunit H isoform X1 [K02144]
* ATP6V1A (104541713): V-type proton ATPase catalytic subunit A [K02145; EC 7.1.2.2]
* 104540177: V-type proton ATPase subunit d 1 [K02146]
* 104545648: V-type proton ATPase subunit d 2 [K02146]
* ATP6V1B2 (104533282): V-type proton ATPase subunit B, brain isoform [K02147]
* ATP6V1C1 (104539596): V-type proton ATPase subunit C 1 [K02148]
* ATP6V1C2 (104545786): V-type proton ATPase subunit C 2 [K02148]
* ATP6V1D (104541400): V-type proton ATPase subunit D [K02149]
* ATP6V1E1 (104545776): V-type proton ATPase subunit E 1 [K02150]
* ATP6V1G1 (104537298): V-type proton ATPase subunit G 1 [K02152]
* ATP6V1G3 (104545793): V-type proton ATPase subunit G 3 [K02152]
* ATP6V0E1 (104547860): V-type proton ATPase subunit e 1 [K02153]
* ATP6V0A2 (104534936): V-type proton ATPase 116 kDa subunit a isoform 2 [K02154]
* 104537870: LOW QUALITY PROTEIN: V-type proton ATPase 116 kDa subunit a isoform 3-like [K02154]
* ATP6V0A1 (104542236): V-type proton ATPase 116 kDa subunit a isoform 1 [K02154]
* ATP6V0A4 (104548422): V-type proton ATPase 116 kDa subunit a isoform 4 [K02154]
* ATP6V0C (104535595): V-type proton ATPase 16 kDa proteolipid subunit [K02155]
* 104541883: cytochrome c oxidase assembly protein COX11, mitochondrial [K02258]
* 104544716: cytochrome c oxidase copper chaperone [K02260]
* 104546099: cytochrome c oxidase subunit 4 isoform 1, mitochondrial [K02263]
* 104534264: cytochrome c oxidase subunit 5A, mitochondrial [K02264]
* 104537884: cytochrome c oxidase subunit 6A1, mitochondrial [K02266]
* 104543761: cytochrome c oxidase subunit 6A1, mitochondrial-like [K02266]
* 104536523: cytochrome c oxidase subunit 6B1-like [K02267]
* 104543014: cytochrome c oxidase subunit 6C [K02268]
* COX7A2L (104543691): cytochrome c oxidase subunit 7A-related protein, mitochondrial [K02270]
* 104544674: cytochrome c oxidase subunit 7A2, mitochondrial [K02270]
* 104547031: cytochrome c oxidase subunit 7B, mitochondrial-like [K02271]
* 104543956: cytochrome c oxidase subunit 7C, mitochondrial [K02272]
* 104536583: glucosamine-6-phosphate isomerase 1 [K02564; EC 3.5.99.6]
* GNPDA2 (104547478): glucosamine-6-phosphate isomerase 2 isoform X1 [K02564; EC 3.5.99.6]
* 104542103: LOW QUALITY PROTEIN: bifunctional heparan sulfate N-deacetylase/N-sulfotransferase 1-like [K02576; EC 3.5.1.-, 2.8.2.8]
* NDST2 (104543619): bifunctional heparan sulfate N-deacetylase/N-sulfotransferase 2 isoform X1 [K02577; EC 3.5.1.-, 2.8.2.8]
* 104541711: bifunctional heparan sulfate N-deacetylase/N-sulfotransferase 3 [K02578; EC 3.5.1.-, 2.8.2.8]
* 104547144: bifunctional heparan sulfate N-deacetylase/N-sulfotransferase 4-like [K02579; EC 3.5.1.-, 2.8.2.8]
* SLC33A1 (104540122): acetyl-coenzyme A transporter 1 [K03372; EC 2.3.1.-]
* ATP6V0B (104542557): V-type proton ATPase 21 kDa proteolipid subunit [K03661]
* ST3GAL6 (104539081): type 2 lactosamine alpha-2,3-sialyltransferase isoform X1 [K03792; EC 2.4.3.6]
* NDUFS4 (104537305): NADH dehydrogenase [ubiquinone] iron-sulfur protein 4, mitochondrial [K03937]
* NDUFS6 (104533720): NADH dehydrogenase [ubiquinone] iron-sulfur protein 6, mitochondrial [K03939]
* NDUFV3 (104535327): NADH dehydrogenase [ubiquinone] flavoprotein 3, mitochondrial [K03944]
* NDUFA1 (104545355): NADH dehydrogenase [ubiquinone] 1 alpha subcomplex subunit 1 [K03945]
* NDUFA2 (104536250): NADH dehydrogenase [ubiquinone] 1 alpha subcomplex subunit 2 [K03946]
* COXFA4 (104536244): cytochrome c oxidase subunit NDUFA4 [K03948]
* NDUFA5 (104535123): NADH dehydrogenase [ubiquinone] 1 alpha subcomplex subunit 5 isoform X1 [K03949]
* NDUFA6 (104533621): NADH dehydrogenase [ubiquinone] 1 alpha subcomplex subunit 6 [K03950]
* NDUFA7 (104537350): NADH dehydrogenase [ubiquinone] 1 alpha subcomplex subunit 7 [K03951]
* NDUFA8 (104546193): NADH dehydrogenase [ubiquinone] 1 alpha subcomplex subunit 8 [K03952]
* NDUFA9 (104536101): NADH dehydrogenase [ubiquinone] 1 alpha subcomplex subunit 9, mitochondrial [K03953]
* NDUFA10 (104536016): NADH dehydrogenase [ubiquinone] 1 alpha subcomplex subunit 10, mitochondrial [K03954]
* NDUFAB1 (104540607): acyl carrier protein, mitochondrial [K03955]
* NDUFA11 (104547989): NADH dehydrogenase [ubiquinone] 1 alpha subcomplex subunit 11 [K03956]
* NDUFB1 (104540406): NADH dehydrogenase [ubiquinone] 1 beta subcomplex subunit 1 [K03957]
* NDUFB2 (104538063): NADH dehydrogenase [ubiquinone] 1 beta subcomplex subunit 2, mitochondrial [K03958]
* NDUFB3 (104545011): NADH dehydrogenase [ubiquinone] 1 beta subcomplex subunit 3 [K03959]
* NDUFB4 (104548462): NADH dehydrogenase [ubiquinone] 1 beta subcomplex subunit 4 [K03960]
* NDUFB5 (104546191): LOW QUALITY PROTEIN: NADH dehydrogenase [ubiquinone] 1 beta subcomplex subunit 5, mitochondrial [K03961]
* NDUFB6 (104548806): NADH dehydrogenase [ubiquinone] 1 beta subcomplex subunit 6 [K03962]
* NDUFB8 (104539730): NADH dehydrogenase [ubiquinone] 1 beta subcomplex subunit 8, mitochondrial [K03964]
* NDUFB9 (104534450): NADH dehydrogenase [ubiquinone] 1 beta subcomplex subunit 9 [K03965]
* NDUFB10 (104540701): NADH dehydrogenase [ubiquinone] 1 beta subcomplex subunit 10 [K03966]
* 104533824: NADH dehydrogenase [ubiquinone] 1 subunit C2-like [K03968]
* PIGK (104533253): GPI-anchor transamidase [K05290]
* PIGS (104539501): GPI transamidase component PIG-S [K05291]
* PIGT (104548497): GPI transamidase component PIG-T [K05292]
* PIGU (104543058): phosphatidylinositol glycan anchor biosynthesis class U protein [K05293]
* 104535598: cytochrome c [K08738]
* 104540923: LOW QUALITY PROTEIN: cytochrome c, somatic-like [K08738]
* B4GALNT3 (104541194): beta-1,4-N-acetylgalactosaminyltransferase 3 [K09656; EC 2.4.1.244]
* B4GALNT4 (104546704): N-acetyl-beta-glucosaminyl-glycoprotein 4-beta-N-acetylgalactosaminyltransferase 1 [K09657; EC 2.4.1.244]
* CHST8 (104536684): carbohydrate sulfotransferase 8 [K09672; EC 2.8.2.-]
* CHST9 (104545411): carbohydrate sulfotransferase 9 [K09673; EC 2.8.2.-]
* CHST10 (104541166): carbohydrate sulfotransferase 10 [K09674; EC 2.8.2.-]
* 104538638: fatty acid desaturase 1-like [K10224; EC 1.14.19.44]
* 104538639: fatty acid desaturase 1-like [K10224; EC 1.14.19.44]
* 104538640: fatty acid desaturase 1-like [K10224; EC 1.14.19.44]
* NDUFA12 (104540163): NADH dehydrogenase [ubiquinone] 1 alpha subcomplex subunit 12 [K11352]
* NDUFA13 (104536287): NADH dehydrogenase [ubiquinone] 1 alpha subcomplex subunit 13 [K11353]
* PDHX (104534143): pyruvate dehydrogenase protein X component, mitochondrial [K13997]
* PFKFB2 (104536139): 6-phosphofructo-2-kinase/fructose-2, 6-bisphosphatase 2 [K19029; EC 2.7.1.105, 3.1.3.46]
* 104537246: 6-phosphofructo-2-kinase/fructose-2, 6-bisphosphatase 4 isoform X1 [K19030; EC 2.7.1.105, 3.1.3.46]

## Modules complete in this genome
* Steroid hormone biosynthesis, cholesterol => pregnenolone => progesterone (M00107)
* C19/C18-Steroid hormone biosynthesis, pregnenolone => androstenedione => estrone (M00110)
* Serine biosynthesis, glycerate-3P => serine (M00020)
* GABA (gamma-Aminobutyrate) shunt (M00027)
* Thyroid hormone biosynthesis, tyrosine => triiodothyronine/thyroxine (M00043)
* C10-C20 isoprenoid biosynthesis, non-plant eukaryotes (M00367)
* Ubiquinone biosynthesis, eukaryotes, 4-hydroxybenzoate + polyprenyl-PP => ubiquinone (M00128)
* Ascorbate biosynthesis, animals, glucose-1P => ascorbate (M00129)
* Adenine ribonucleotide biosynthesis, IMP => ADP,ATP (M00049)
* Guanine ribonucleotide biosynthesis, IMP => GDP,GTP (M00050)
* Pyrimidine ribonucleotide biosynthesis, UMP => UDP/UTP,CDP/CTP (M00052)
* Inositol phosphate metabolism, PI=> PIP2 => Ins(1,4,5)P3 => Ins(1,3,4,5)P4 (M00130)
* Inositol phosphate metabolism, Ins(1,3,4)P3 => phytate (M00132)
* Polyamine biosynthesis, arginine => ornithine => putrescine (M00134)
* Deoxyribonucleotide biosynthesis, ADP/GDP/CDP/UDP => dATP/dGTP/dCTP/dUTP (M00053)
* beta-Oxidation, acyl-CoA synthesis (M00086)
* GABA biosynthesis, eukaryotes, putrescine => GABA (M00135)
* Lactosylceramide biosynthesis (M00066)
* C1-unit interconversion, eukaryotes (M00141)
* N-glycan precursor biosynthesis (M00055)
* Glycosaminoglycan biosynthesis, chondroitin sulfate backbone (M00058)
* Glycosaminoglycan biosynthesis, heparan sulfate backbone (M00059)
* Cysteine biosynthesis, homocysteine + serine => cysteine (M00338)
* Melatonin biosynthesis, animals, tryptophan => serotonin => melatonin (M00037)
* Tyrosine degradation, tyrosine => homogentisate (M00044)
* Histidine degradation, histidine => N-formiminoglutamate => glutamate (M00045)
* Glycolysis, core module involving three-carbon compounds (M00002)
* Gluconeogenesis, oxaloacetate => fructose-6P (M00003)
* Pentose phosphate pathway (Pentose phosphate cycle) (M00004)
* PRPP biosynthesis, ribose-5P => PRPP (M00005)
* Pentose phosphate pathway, oxidative phase, glucose-6P => ribulose-5P (M00006)
* Glycolysis (Embden-Meyerhof pathway), glucose => pyruvate (M00001)
* Glutathione biosynthesis, glutamate => glutathione (M00118)
* Fatty acid elongation in endoplasmic reticulum (M00415)
* Pentose phosphate pathway, non-oxidative phase, fructose-6P => ribose-5P (M00007)
* Glucuronate pathway (uronate pathway) (M00014)
* Proline biosynthesis, glutamate => proline (M00015)
* Acylglycerol degradation (M00098)
* Sphingosine biosynthesis (M00099)
* Propanoyl-CoA metabolism, propanoyl-CoA => succinyl-CoA (M00741)
* UDP-Glc biosynthesis, Glc => UDP-Glc (M00549)
* Betaine biosynthesis, choline => betaine (M00555)
* Galactose degradation, Leloir pathway, galactose => alpha-D-glucose-1P (M00632)
* UDP-Gal biosynthesis, Gal => UDP-Gal (M00554)
* Sulfoglycolipids biosynthesis, ceramide/1-alkyl-2-acylglycerol => sulfatide/seminolipid (M00067)
* Glycosphingolipid biosynthesis, globo-series, LacCer => Gb4Cer (M00068)
* Glycosphingolipid biosynthesis, ganglio series, LacCer => GT3 (M00069)
* Glycosphingolipid biosynthesis, lacto-series, LacCer => Lc4Cer (M00070)
* Glycosphingolipid biosynthesis, neolacto-series, LacCer => nLc4Cer (M00071)
* N-glycosylation by oligosaccharyltransferase (M00072)
* Dermatan sulfate degradation (M00076)
* Chondroitin sulfate degradation (M00077)
* Keratan sulfate degradation (M00079)
* Fatty acid biosynthesis, initiation (M00082)
* Fatty acid biosynthesis, elongation (M00083)
* Pyruvate oxidation, pyruvate => acetyl-CoA (M00307)
* Fatty acid elongation in mitochondria (M00085)
* beta-Oxidation (M00087)
* Triacylglycerol biosynthesis (M00089)
* Phosphatidylcholine (PC) biosynthesis, choline => PC (M00090)
* Phosphatidylcholine (PC) biosynthesis, PE => PC (M00091)
* Ceramide biosynthesis (M00094)
* beta-Oxidation, peroxisome, VLCFA (M00861)
* Tetrahydrobiopterin biosynthesis, GTP => BH4 (M00842)
* Glycogen degradation, glycogen => glucose-6P (M00855)
* UDP-GlcNAc biosynthesis, eukaryotes, Fru-6P => UDP-GlcNAc (M00892)
* beta-Oxidation, peroxisome, tri/dihydroxycholestanoyl-CoA => choloyl/chenodeoxycholoyl-CoA (M00862)
* Pyrimidine deoxyribonucleotide biosynthesis, UDP => dTTP (M00938)
* Proline degradation, proline => glutamate (M00970)
* Proline metabolism (M00972)
* Guanine ribonucleotide degradation, GMP => Urate (M00959)
* Betaine metabolism, animals, betaine => glycine (M00974)
* Adenine ribonucleotide degradation, AMP => Urate (M00958)
* GDP-Man biosynthesis, Man => GDP-Man (M01015)
* GDP-Man biosynthesis, Fru-6P => GDP-Man (M01000)
* C19-Steroid hormone biosynthesis, pregnenolone => testosterone => dihydrotestosterone (M00976)

## Related pathways
* Glycolysis / Gluconeogenesis; Citrate cycle (TCA cycle); Pentose phosphate pathway; Pentose and glucuronate interconversions; Fructose and mannose metabolism; Galactose metabolism; Ascorbate and aldarate metabolism; Fatty acid biosynthesis; Fatty acid elongation; Fatty acid degradation; Steroid biosynthesis; Primary bile acid biosynthesis; Ubiquinone and other terpenoid-quinone biosynthesis; Steroid hormone biosynthesis; Oxidative phosphorylation; Arginine biosynthesis; Purine metabolism; Caffeine metabolism; Pyrimidine metabolism; Alanine, aspartate and glutamate metabolism; Glycine, serine and threonine metabolism; Cysteine and methionine metabolism; Valine, leucine and isoleucine degradation; Valine, leucine and isoleucine biosynthesis; Lysine degradation; Arginine and proline metabolism; Histidine metabolism; Tyrosine metabolism; Phenylalanine metabolism; Tryptophan metabolism; Phenylalanine, tyrosine and tryptophan biosynthesis; beta-Alanine metabolism; Taurine and hypotaurine metabolism; Phosphonate and phosphinate metabolism; Selenocompound metabolism; D-Amino acid metabolism; Glutathione metabolism; Starch and sucrose metabolism; N-Glycan biosynthesis; Other glycan degradation; Mucin type O-glycan biosynthesis; Various types of N-glycan biosynthesis; Other types of O-glycan biosynthesis; Mannose type O-glycan biosynthesis; Amino sugar and nucleotide sugar metabolism; Glycosaminoglycan degradation; Glycosaminoglycan biosynthesis - chondroitin sulfate / dermatan sulfate; Glycosaminoglycan biosynthesis - keratan sulfate; Glycosaminoglycan biosynthesis - heparan sulfate / heparin; Glycerolipid metabolism; Inositol phosphate metabolism; Glycosylphosphatidylinositol (GPI)-anchor biosynthesis; Glycerophospholipid metabolism; Ether lipid metabolism; Arachidonic acid metabolism; Linoleic acid metabolism; alpha-Linolenic acid metabolism; Sphingolipid metabolism; Glycosphingolipid biosynthesis - lacto and neolacto series; Glycosphingolipid biosynthesis - globo and isoglobo series; Glycosphingolipid biosynthesis - ganglio series; Pyruvate metabolism; Glyoxylate and dicarboxylate metabolism; Propanoate metabolism; Butanoate metabolism; One carbon pool by folate; Thiamine metabolism; Riboflavin metabolism; Vitamin B6 metabolism; Nicotinate and nicotinamide metabolism; Pantothenate and CoA biosynthesis; Biotin metabolism; Lipoic acid metabolism; Folate biosynthesis; Retinol metabolism; Porphyrin metabolism; Terpenoid backbone biosynthesis; Nitrogen metabolism; Sulfur metabolism; Metabolism of xenobiotics by cytochrome P450; Drug metabolism - cytochrome P450; Drug metabolism - other enzymes; Biosynthesis of unsaturated fatty acids
